1263004.0 (lanl/friendlyNets): glycine biosynthesis II
Organism: Firmicutes bacterium CAG:137
3 reactions.
The model file names no subsystems; reactions are grouped by the subsystem or pathway that their identifiers have in BiGG, VMH, KEGG or MetaCyc, so a group may be only a fragment of its pathway.

1. RXN-8629 (rxn25042_c0), EC 1.8.1.4
   DIHYDROLIPOYL-GCVH + NAD => PROTEIN-LIPOYLLYSINE + NADH + H+  (cytosol)

2. glycine:H-protein-lipoyllysine oxidoreductase (decarboxylating, acceptor-amino-methylating) (rxn19764_c0), EC 1.4.4.2
   Glycine + H+ + PROTEIN-LIPOYLLYSINE => CO2 + AMINOMETHYLDIHYDROLIPOYL-GCVH  (cytosol)

3. [protein]-8-S-aminomethyldihydrolipoyllysine:tetrahydrofolate aminomethyltransferase (ammonia-forming) (rxn19766_c0), EC 2.1.2.10
   AMINOMETHYLDIHYDROLIPOYL-GCVH + Tetrahydrofolate => NH3 + 5-10-Methylenetetrahydrofolate + DIHYDROLIPOYL-GCVH  (cytosol)